Cell wall biosynthesis in Escherichia coli KTE8
Subsystem of AGORA2 Escherichia coli KTE8, a genome-scale metabolic model of Escherichia coli KTE8, version 2.01. It holds 40 reactions and 38 genes.

1. R07384 (CDPEAS)
   CMP + 2 H+ + Plasmenylethanolamine ⇌ 1-Alkenyl-2-acylglycerol + CDP-ethanolamine(1-)  (cytosol)
   Genes: WCI_RS22800 or WP_000964131.1

2. CDP-glycerol polyglycerophosphate glycerophosphotransferase (CDPGLYCGPT)
   N-Acetyl-beta-D-mannosaminyl-1,4-N-acetyl-D- glucosaminyldiphosphoundecaprenol + 45 CDPglycerol ⇌ 45 CMP + 45 H+ + Prenol-45n teichoic acid  (cytosol)
   Genes: WCI_RS07950 and unknown gene

3. Ethanolamine ammonia-lyase (ETHAAL), EC 4.3.1.7
   Ethanolamine → Acetaldehyde + Ammonium  (cytosol)
   Genes: (WCI_RS10850 or WP_000769961.1) or (WP_000372316.1 or WCI_RS10855) or (WP_000423742.1 or WCI_RS17845)

4. Ethanolamine phosphorylase (ETHAP), EC 4.99.1.-
   Ethanolamine + phosphate → (2-Aminoethyl)phosphonate + Hydrogen peroxide  (cytosol)
   Genes: WCI_RS05820

5. glucosamine-1-phosphate N-acetyltransferase (G1PACT), EC 2.3.1.157
   Acetyl-CoA + D-Glucosamine 1-phosphate → N-Acetyl-D-glucosamine 1-phosphate + CoA + H+  (cytosol)
   Genes: 1169328.3.4157_5_4.peg

6. glutamine synthetase (uaaAgld) (GLNSP1), EC 6.3.1.2
   ATP + Ammonium + Undecaprenyl-diphospho-N-acetylmuramoyl-(N-acetylglucosamine)-L-alanyl-D-glutamyl-L-lysyl-D-alanyl-D-alanine → ADP + H+ + phosphate + Undecaprenyl-diphospho-N-acetylmuramoyl-(N-acetylglucosamine)-L-alanyl-D-glutaminyl-L-lysyl-D-alanyl-D-alanine  (cytosol)
   Genes: WCI_RS03205

7. 3-hydroxybutyryl-CoA dehydrogenase (HBCD), EC 1.1.1.157
   3-hydroxyadipyl-CoA + NAD+ → 2 H+ + NADH + 3-Oxoadipyl-CoA  (cytosol)

8. Hexadecanoyl(palmitoyl)-glycerol-3-phosphate O-acyltransferase (HDG3PACT)
   Glycerol 3-phosphate + fa6coa,Iso-C16:0 CoA Isohexadecanoyl-CoA ⇌ 1-hexadecanoyl-sn-glycerol 3-phosphate + CoA  (cytosol)
   Genes: (WP_001272796.1 or WCI_RS02310) or (WCI_RS18045 and WCI_RS07330)

9. phosphoglucosamine mutase (PGAMT), EC 5.4.2.10
   D-Glucosamine 1-phosphate ⇌ D-Glucosamine 6-phosphate  (cytosol)
   Genes: 1169328.3.3569_3.peg

10. Stearoyl-glycerol-3-phosphate O-acyltransferase (SGAT)
   Glycerol 3-phosphate + Stearoyl-CoA (n-C18:0CoA) → 1-octadecanoyl-sn-glycerol 3-phosphate + CoA  (cytosol)
   Genes: (WP_001272796.1 or WCI_RS02310) or (WCI_RS07330 and WCI_RS18045)

11. Tetradecanoyl-CoA(myristoyl)-glycerol-3-phosphate O-acyltransferase (TDG3PACT)
   Glycerol 3-phosphate + Tetradecanoyl-CoA (n-C14:0CoA) ⇌ 1-tetradecanoyl-sn-glycerol 3-phosphate + CoA  (cytosol)
   Genes: (WP_001272796.1 or WCI_RS02310) or (WCI_RS18045 and WCI_RS07330)

12. dTDP-4-amino-4,6-dideoxy-D-glucose transaminase (TDPAGTA), EC 2.6.1.59
   dTDP-4-dehydro-6-deoxy-alpha-D-glucose(2-) + L-glutamate → 2-Oxoglutarate + dTDP-4-amino-4,6-dideoxy-D-galactose  (cytosol)
   Genes: WCI_RS03700

13. dTDP-4-amino-4,6-dideoxy-D-glucose acetyltransferase (TDPADGAT), EC 2.3.1.210
   Acetyl-CoA + dTDP-4-amino-4,6-dideoxy-D-galactose → CoA + dTDP-4-acetamido-4,6-dideoxy-D-galactose + H+  (cytosol)
   Genes: WCI_RS03705

14. DTDP-4-Dehydrorhamnose 3, 5-Epimerase (TDPDRE), EC 5.1.3.13
   dTDP-4-dehydro-6-deoxy-alpha-D-glucose(2-) → dTDP-4-dehydro-6-deoxy-L-mannose(2-)  (cytosol)

15. myristoyl-lipoteichoic acid synthesis (n=24), linked, N-acetylglucosamine substituted (TECA5S140), EC 2.7.8.-
   Myristoyllipoteichoic acid (n=24), linked, unsubstituted + 24 UDP-N-acetyl-alpha-D-glucosamine(2-) ⇌ 24 H+ + Myristoyllipoteichoic acid (n=24), linked, N-acetyl-D-glucosamine + 24 UDP  (cytosol)
   Genes: WCI_RS03735

16. palmitoyl-lipoteichoic acid synthesis (n=24), linked, N-acetylglucosamine substituted (TECA5S160), EC 2.7.8.-
   Palmitoyllipoteichoic acid (n=24), linked, unsubstituted + 24 UDP-N-acetyl-alpha-D-glucosamine(2-) ⇌ 24 H+ + Palmitoyllipoteichoic acid (n=24), linked, N-acetyl-D-glucosamine + 24 UDP  (cytosol)
   Genes: WCI_RS03735

17. stearoyl-lipoteichoic acid synthesis (n=24), linked, N-acetylglucosamine substituted (TECA5S180), EC 2.7.8.-
   Stearoyllipoteichoic acid (n=24), linked, unsubstituted + 24 UDP-N-acetyl-alpha-D-glucosamine(2-) ⇌ 24 H+ + Stearoyllipoteichoic acid (n=24), linked, N-acetyl-D-glucosamine + 24 UDP  (cytosol)
   Genes: WCI_RS03735

18. anteisopentadecanoyl-lipoteichoic acid synthesis (n=24), linked, N-acetylglucosamine substituted (TECA5SAI15), EC 2.7.8.-
   Anteisopentadecanoyllipoteichoic acid (n=24), linked, unsubstituted + 24 UDP-N-acetyl-alpha-D-glucosamine(2-) ⇌ Anteisopentadecanoyllipoteichoic acid (n=24), linked, N-acetyl-D-glucosamine + 24 H+ + 24 UDP  (cytosol)
   Genes: WCI_RS03735

19. anteisoheptadecanoyl-lipoteichoic acid synthesis (n=24), linked, N-acetylglucosamine substituted (TECA5SAI17), EC 2.7.8.-
   Anteisoheptadecanoyllipoteichoic acid (n=24), linked, unsubstituted + 24 UDP-N-acetyl-alpha-D-glucosamine(2-) ⇌ Anteisoheptadecanoyllipoteichoic acid (n=24), linked, N-acetyl-D-glucosamine + 24 H+ + 24 UDP  (cytosol)
   Genes: WCI_RS03735

20. isotetradecanoyl-lipoteichoic acid synthesis (n=24), linked, N-acetylglucosamine substituted (TECA5SI14), EC 2.7.8.-
   Isotetradecanoyllipoteichoic acid (n=24), linked, unsubstituted + 24 UDP-N-acetyl-alpha-D-glucosamine(2-) ⇌ 24 H+ + Isotetradecanoyllipoteichoic acid (n=24), linked, N-acetyl-D-glucosamine + 24 UDP  (cytosol)
   Genes: WCI_RS03735

21. isopentadecanoyl-lipoteichoic acid synthesis (n=24), linked, N-acetylglucosamine substituted (TECA5SI15), EC 2.7.8.-
   Isopentadecanoyllipoteichoic acid (n=24), linked, unsubstituted + 24 UDP-N-acetyl-alpha-D-glucosamine(2-) ⇌ 24 H+ + Isopentadecanoyllipoteichoic acid (n=24), linked, N-acetyl-D-glucosamine + 24 UDP  (cytosol)
   Genes: WCI_RS03735

22. isohexadecanoyl-lipoteichoic acid synthesis (n=24), linked, N-acetylglucosamine substituted (TECA5SI16), EC 2.7.8.-
   Isohexadecanoyllipoteichoic acid (n=24), linked, unsubstituted + 24 UDP-N-acetyl-alpha-D-glucosamine(2-) ⇌ 24 H+ + Isohexadecanoyllipoteichoic acid (n=24), linked, N-acetyl-D-glucosamine + 24 UDP  (cytosol)
   Genes: WCI_RS03735

23. isoheptadecanoyl-lipoteichoic acid synthesis (n=24), linked, N-acetylglucosamine substituted (TECA5SI17), EC 2.7.8.-
   Isoheptadecanoyllipoteichoic acid (n=24), linked, unsubstituted + 24 UDP-N-acetyl-alpha-D-glucosamine(2-) ⇌ 24 H+ + Isoheptadecanoyllipoteichoic acid (n=24), linked, N-acetyl-D-glucosamine + 24 UDP  (cytosol)
   Genes: WCI_RS03735

24. UDP-N-acetylenolpyruvoylglucosamine reductase (UAPGR), EC 1.1.1.158
   H+ + NADPH + UDP-N-acetyl-3-O-(1-carboxyvinyl)-D-glucosamine → NADP+ + UDP-N-acetylmuramate  (cytosol)
   Genes: WCI_RS02685 or WP_001016665.1

25. UDP-N-acetylmuramoyl-L-alanine synthetase (UAMAS), EC 6.3.2.8
   L-alanine + ATP + UDP-N-acetylmuramate → ADP + H+ + phosphate + UDP-N-acetylmuramoyl-L-alanine  (cytosol)
   Genes: WCI_RS22780 or (WP_000919226.1 or WP_000030930.1)

26. UDP-N-acetylmuramoyl-L-alanyl-D-glutamate synthetase (UAMAGS), EC 6.3.2.9
   ATP + D-Glutamate + UDP-N-acetylmuramoyl-L-alanine → ADP + H+ + phosphate + UDP-N-acetylmuramoyl-L-alanyl-D-glutamate  (cytosol)
   Genes: WCI_RS22795

27. UDP-N-acetylmuramoyl-L-alanyl-D-glutamate:L-lysine ligase (AMAGLL)
   ATP + L-lysine + UDP-N-acetylmuramoyl-L-alanyl-D-glutamate ⇌ ADP + H+ + phosphate + UDP-N-acetylmuramoyl-L-alanyl-alpha-D-glutamyl-L-lysine  (cytosol)
   Genes: WCI_RS08705 or WP_001298273.1

28. UDP-N-acetylmuramoyl-L-alanyl-D-glutamyl-meso-2,6-diaminopimelate synthetase (UAAGDS), EC 6.3.2.13
   meso-2,6-Diaminoheptanedioate + ATP + UDP-N-acetylmuramoyl-L-alanyl-D-glutamate → ADP + H+ + phosphate + UDP-N-acetylmuramoyl-L-alanyl-D-gamma-glutamyl-meso-2,6-diaminopimelate  (cytosol)
   Genes: WCI_RS22810

29. UDP-N-acetylmuramoyl-L-alanyl-D-glutamyl-meso-2,6-diaminopimeloyl-D-alanyl-D-alanine synthetase (UGMDDS), EC 6.3.2.15
   D-Alanyl-D-alanine + ATP + UDP-N-acetylmuramoyl-L-alanyl-D-gamma-glutamyl-meso-2,6-diaminopimelate → ADP + H+ + phosphate + UDP-N-acetylmuramoyl-L-alanyl-D-glutamyl-meso-2,6-diaminopimeloyl-D-alanyl-D-alanine  (cytosol)

30. phospho-N-acetylmuramoyl-pentapeptide-transferase (meso-2,6-diaminopimelate) (PAPPT3), EC 2.7.8.13
   Undecaprenyl phosphate + UDP-N-acetylmuramoyl-L-alanyl-D-glutamyl-meso-2,6-diaminopimeloyl-D-alanyl-D-alanine → Undecaprenyl-diphospho-N-acetylmuramoyl-L-alanyl-D-glutamyl-meso-2,6-diaminopimeloyl-D-alanyl-D-alanine + UMP  (cytosol)
   Genes: WCI_RS22800 or WP_000964131.1

31. UDP-N-acetylglucosamine-N-acetylmuramyl-(pentapeptide)pyrophosphoryl-undecaprenol N-acetylglucosamine transferase (UAGPT3), EC 2.4.1.227
   UDP-N-acetyl-alpha-D-glucosamine(2-) + Undecaprenyl-diphospho-N-acetylmuramoyl-L-alanyl-D-glutamyl-meso-2,6-diaminopimeloyl-D-alanyl-D-alanine → H+ + Undecaprenyl-diphospho-N-acetylmuramoyl-(N-acetylglucosamine)-L-ala-D-glu-meso-2,6-diaminopimeloyl-D-ala-D-ala + UDP  (cytosol)
   Genes: WCI_RS22785 or WP_000016564.1

32. glutamine synthetase (uaagmda) (GLNSP3), EC 6.3.1.2
   ATP + Ammonium + Undecaprenyl-diphospho-N-acetylmuramoyl-(N-acetylglucosamine)-L-ala-D-glu-meso-2,6-diaminopimeloyl-D-ala-D-ala → ADP + H+ + phosphate + Undecaprenyl-diphospho-N-acetylmuramoyl-(N-acetylglucosamine)-L-alanyl-D-glutaminyl-meso-2,6-diaminopimeloyl-D-alanyl-D-alanine  (cytosol)
   Genes: WCI_RS03205

33. Peptidoglycan subunit synthesis (PEPGLY)
   Peptidoglycan polymer (n-1 subunits) + H+ + Undecaprenyl-diphospho-N-acetylmuramoyl-(N-acetylglucosamine)-L-ala-D-glu-meso-2,6-diaminopimeloyl-D-ala-D-ala → Peptidoglycan polymer (n subunits) + CO2 + Undecaprenyl diphosphate  (cytosol)
   Genes: WCI_RS05710 or WCI_RS22475

34. undecaprenyl-diphosphatase (UDCPDP), EC 3.6.1.27
   H2O + Undecaprenyl diphosphate → H+ + phosphate + Undecaprenyl phosphate  (cytosol)
   Genes: WCI_RS07340 or WP_000892317.1 or WP_001305111.1

35. UDP-N-acetylglucosamine:undecaprenylphosphate N-acetylglucosamine -1-phosphate transferase (ACGAMT), EC 2.7.8.33
   UDP-N-acetyl-alpha-D-glucosamine(2-) + Undecaprenyl phosphate → UMP + Undecaprenyl diphospho N-acetyl-glucosamine  (cytosol)
   Genes: WCI_RS03735

36. phospho-N-acetylmuramoyl-pentapeptide-transferase (gamma-glutamate) (PAPPT2), EC 2.7.8.13
   UDP-N-acetylmuramoyl-L-alanyl-gamma-D-glutamyl-L-lysyl-D-alanyl-D-alanine + Undecaprenyl phosphate → Undecaprenyl-diphospho-N-acetylmuramoyl-L-alanyl-gamma-D-glutamyl-L-lysyl-D-alanyl-D-alanine + UMP  (cytosol)
   Genes: WP_000964131.1 or WCI_RS22800

37. UDP-N-acetylglucosamine-N-acetylmuramyl-(pentapeptide)pyrophosphoryl-undecaprenol N-acetylglucosamine transferase (UAGPT2), EC 2.4.1.227
   Undecaprenyl-diphospho-N-acetylmuramoyl-L-alanyl-gamma-D-glutamyl-L-lysyl-D-alanyl-D-alanine + UDP-N-acetyl-alpha-D-glucosamine(2-) → H+ + Undecaprenyl-diphospho-N-acetylmuramoyl-(N-acetylglucosamine)-L-alanyl-gamma-D-glutamyl-L-lysyl-D-alanyl-D-alanine + UDP  (cytosol)
   Genes: WP_000016564.1 or WCI_RS22785

38. glutamine synthetase (uaaGgla) (GLNSP2), EC 6.3.1.2
   ATP + Ammonium + Undecaprenyl-diphospho-N-acetylmuramoyl-(N-acetylglucosamine)-L-alanyl-gamma-D-glutamyl-L-lysyl-D-alanyl-D-alanine → ADP + H+ + phosphate + Undecaprenyl-diphospho-N-acetylmuramoyl-(N-acetylglucosamine)-L-alanyl-D-isoglutaminyl-L-lysyl-D-alanyl-D-alanine  (cytosol)
   Genes: WCI_RS03205

39. Undecaprenyl diphosphate synthase (UDCPDPS), EC 2.5.1.31
   Farnesyl diphosphate + 8 Isopentenyl diphosphate → 8 Diphosphate + Undecaprenyl diphosphate  (cytosol)
   Genes: WCI_RS22360

40. URFGTT, EC 2.1.1.-
   2-Octaprenyl-6-methoxy-1,4-benzoquinone + S-Adenosyl-L-methionine → 2-Octaprenyl-3-methyl-6-methoxy-1,4-benzoquinone + S-Adenosyl-L-homocysteine + H+  (cytosol)
   Genes: 1169328.3.4272_13.peg